Pathway: Microbial metabolism in diverse environments - Weissella diestrammenae
KEGG pathway wdi01120
Organism: Weissella diestrammenae (Prokaryotes > Bacteria > Bacilli > Weissella)
The steps and any description are KEGG's general ones. This genome's genes are matched to them by orthology.
Class: Pathway map

[Pentose phosphate pathway, oxidative phase, glucose-6P => ribulose-5P (module M00006, complete in this genome)]
(1) beta-D-Glucose 6-phosphate <=> D-Glucono-1,5-lactone 6-phosphate. beta-D-Glucose 6-phosphate + NADP+ <=> D-Glucono-1,5-lactone 6-phosphate + NADPH + H+ (R02736, EC 1.1.1.363, 1.1.1.49). Catalysed by glucose-6-phosphate 1-dehydrogenase: H9L19_02605. Alternatively: beta-D-Glucose 6-phosphate + NAD+ <=> D-Glucono-1,5-lactone 6-phosphate + NADH + H+ (R10907, EC 1.1.1.363). Catalysed by glucose-6-phosphate 1-dehydrogenase: H9L19_02605.
(2) D-Glucono-1,5-lactone 6-phosphate <=> 6-Phospho-D-gluconate. D-Glucono-1,5-lactone 6-phosphate + H2O <=> 6-Phospho-D-gluconate (R02035, EC 3.1.1.31). Catalysed by 6-phosphogluconolactonase: H9L19_01535.
(3) 6-Phospho-D-gluconate <=> D-Ribulose 5-phosphate. 6-Phospho-D-gluconate + NADP+ <=> D-Ribulose 5-phosphate + CO2 + NADPH + H+ (R01528, EC 1.1.1.44). Catalysed by 6-phosphogluconate dehydrogenase: gndA (H9L19_03015), gnd (H9L19_04120). Alternatively: 6-Phospho-D-gluconate + NAD+ <=> D-Ribulose 5-phosphate + CO2 + NADH + H+ (R10221, EC 1.1.1.343). Catalysed by 6-phosphogluconate dehydrogenase: gndA, gnd.

[Phosphate acetyltransferase-acetate kinase pathway, acetyl-CoA => acetate (module M00579, complete in this genome)]
(1) Acetyl-CoA <=> Acetyl phosphate. Acetyl-CoA + Orthophosphate <=> CoA + Acetyl phosphate (R00230, EC 2.3.1.8). Catalysed by phosphate acetyltransferase: pta (H9L19_05355).
(2) Acetyl phosphate <=> Acetate. ATP + Acetate <=> ADP + Acetyl phosphate (R00315, EC 2.7.2.1). Catalysed by acetate kinase: H9L19_07375, H9L19_07715.

[Pentose phosphate pathway (Pentose phosphate cycle) (module M00004, partly present)]
(1) beta-D-Glucose 6-phosphate <=> D-Glucono-1,5-lactone 6-phosphate. Reaction R02736 (H9L19_02605), as in step 1 of module M00006. Alternatively: Reaction R10907 (H9L19_02605), as in step 1 of module M00006.
(2) D-Glucono-1,5-lactone 6-phosphate <=> 6-Phospho-D-gluconate. Reaction R02035 (H9L19_01535), as in step 2 of module M00006.
(3) 6-Phospho-D-gluconate <=> D-Ribulose 5-phosphate. Reaction R01528 (gndA, gnd), as in step 3 of module M00006. Alternatively: Reaction R10221 (gndA, gnd), as in step 3 of module M00006.
(4) D-Ribulose 5-phosphate <=> D-Xylulose 5-phosphate (R01529, EC 5.1.3.1). Catalysed by ribulose-phosphate 3-epimerase: H9L19_07410.
(5) From the product of step 3: D-Ribulose 5-phosphate <=> D-Ribose 5-phosphate. D-Ribose 5-phosphate <=> D-Ribulose 5-phosphate (R01056, EC 5.3.1.6). Catalysed by ribose 5-phosphate isomerase A: rpiA (H9L19_04030).
(6) D-Ribose 5-phosphate + D-Xylulose 5-phosphate <=> Sedoheptulose 7-phosphate + D-Glyceraldehyde 3-phosphate. Reaction R01641. No gene is listed for this step.
(7) Sedoheptulose 7-phosphate + D-Glyceraldehyde 3-phosphate <=> D-Erythrose 4-phosphate + D-Fructose 6-phosphate. Reaction R08575. No gene is listed for this step.
(8) D-Erythrose 4-phosphate + D-Xylulose 5-phosphate <=> D-Fructose 6-phosphate + D-Glyceraldehyde 3-phosphate. Reaction R01067. No gene is listed for this step.
(9) D-Fructose 6-phosphate <=> alpha-D-Glucose 6-phosphate. alpha-D-Glucose 6-phosphate <=> D-Fructose 6-phosphate (R13199, EC 5.3.1.9). Catalysed by glucose-6-phosphate isomerase: H9L19_01935.
(10) alpha-D-Glucose 6-phosphate <=> beta-D-Glucose 6-phosphate (R02739, EC 5.3.1.9). Catalysed by glucose-6-phosphate isomerase: H9L19_01935.

[Reductive pentose phosphate cycle (Calvin cycle) (module M00165, partly present)]
(1) CO2 + D-Ribulose 1,5-bisphosphate <=> 3-Phospho-D-glycerate. Reaction R00024. No gene is listed for this step.
(2) 3-Phospho-D-glycerate <=> 3-Phospho-D-glyceroyl phosphate. ATP + 3-Phospho-D-glycerate <=> ADP + 3-Phospho-D-glyceroyl phosphate (R01512, EC 2.7.2.3). Catalysed by phosphoglycerate kinase: H9L19_01740.
(3) 3-Phospho-D-glyceroyl phosphate <=> D-Glyceraldehyde 3-phosphate. D-Glyceraldehyde 3-phosphate + Orthophosphate + NAD+ <=> 3-Phospho-D-glyceroyl phosphate + NADH + H+ (R01061, EC 1.2.1.12). Catalysed by glyceraldehyde 3-phosphate dehydrogenase (phosphorylating): gap (H9L19_01745).
(4) D-Glyceraldehyde 3-phosphate <=> Glycerone phosphate (R01015, EC 5.3.1.1). Catalysed by triosephosphate isomerase (TIM): H9L19_01785.
(5) D-Glyceraldehyde 3-phosphate + Glycerone phosphate <=> D-Fructose 1,6-bisphosphate. D-Fructose 1,6-bisphosphate <=> Glycerone phosphate + D-Glyceraldehyde 3-phosphate (R01068, EC 4.1.2.13). Catalysed by fructose-bisphosphate aldolase, class II: fba (H9L19_00185).
(6) D-Fructose 1,6-bisphosphate <=> D-Fructose 6-phosphate. Reaction R00762. No gene is listed for this step.
(7) D-Fructose 6-phosphate + D-Glyceraldehyde 3-phosphate <=> D-Erythrose 4-phosphate + D-Xylulose 5-phosphate. Reaction R01067. No gene is listed for this step.
(8) D-Erythrose 4-phosphate + Glycerone phosphate <=> Sedoheptulose 1,7-bisphosphate. Sedoheptulose 1,7-bisphosphate <=> Glycerone phosphate + D-Erythrose 4-phosphate (R01829, EC 4.1.2.13). Catalysed by fructose-bisphosphate aldolase, class II: fba.
(9) From the product of step 7: D-Erythrose 4-phosphate + D-Fructose 6-phosphate <=> Sedoheptulose 7-phosphate + D-Glyceraldehyde 3-phosphate. Reaction R08575. No gene is listed for this step.
(10) From the product of step 8: Sedoheptulose 1,7-bisphosphate <=> Sedoheptulose 7-phosphate. Reaction R01845. No gene is listed for this step.
(11) Sedoheptulose 7-phosphate + D-Glyceraldehyde 3-phosphate <=> D-Ribose 5-phosphate + D-Xylulose 5-phosphate. Reaction R01641. No gene is listed for this step.
(12) D-Ribose 5-phosphate <=> D-Ribulose 5-phosphate. Reaction R01056 (rpiA), as in step 5 of module M00004.
(13) From the product of step 11: D-Xylulose 5-phosphate <=> D-Ribulose 5-phosphate. Reaction R01529 (H9L19_07410), as in step 4 of module M00004.
(14) D-Ribulose 5-phosphate <=> D-Ribulose 1,5-bisphosphate. Reaction R01523. No gene is listed for this step.

[Further reactions]
  Acetyl-CoA <=> Malonyl-CoA. ATP + Acetyl-CoA + HCO3- <=> ADP + Orthophosphate + Malonyl-CoA (R00742, EC 6.4.1.2). Catalysed by acetyl-CoA carboxylase, biotin carboxylase subunit: accC (H9L19_01185); acetyl-CoA carboxylase carboxyl transferase subunit alpha: H9L19_01175; acetyl-CoA carboxylase carboxyl transferase subunit beta: H9L19_01180; acetyl-CoA carboxylase biotin carboxyl carrier protein: H9L19_01195.
  2-Hydroxymuconate <=> gamma-Oxalocrotonate (R03966, EC 5.3.2.6). Catalysed by 4-oxalocrotonate tautomerase: H9L19_07325.
  Acetaldehyde <=> Acetyl-CoA. Acetaldehyde + CoA + NAD+ <=> Acetyl-CoA + NADH + H+ (R00228, EC 1.2.1.10). Catalysed by acetaldehyde dehydrogenase / alcohol dehydrogenase: adhE (H9L19_04255).
  2-Hydroxy-5-methyl-cis,cis-muconate <=> 2-Oxo-5-methyl-cis-muconate (R05389, EC 5.3.2.6). Catalysed by 4-oxalocrotonate tautomerase: H9L19_07325.
  Phosphoenolpyruvate <=> Oxaloacetate. Orthophosphate + Oxaloacetate <=> H2O + Phosphoenolpyruvate + CO2 (R00345, EC 4.1.1.31). Catalysed by phosphoenolpyruvate carboxylase: H9L19_01055.
  Glycine <=> L-Serine. 5,10-Methylenetetrahydrofolate + Glycine + H2O <=> Tetrahydrofolate + L-Serine (R00945, EC 2.1.2.1). Catalysed by glycine hydroxymethyltransferase: H9L19_02945.
  D-Glycerate <=> 2-Phospho-D-glycerate. D-Glycerate + ATP <=> 2-Phospho-D-glycerate + ADP (R08572, EC 2.7.1.165). Catalysed by glycerate 2-kinase: H9L19_02005.
  2-Phospho-D-glycerate <=> Phosphoenolpyruvate. 2-Phospho-D-glycerate <=> Phosphoenolpyruvate + H2O (R00658, EC 4.2.1.11). Catalysed by enolase 1/2/3: eno (H9L19_01780).
  Formate + Tetrahydrofolate <=> 10-Formyltetrahydrofolate. Tetrahydrofolate + Formate + ATP <=> ADP + Orthophosphate + 10-Formyltetrahydrofolate (R00943, EC 6.3.4.3). Catalysed by formate--tetrahydrofolate ligase: H9L19_05655.
  10-Formyltetrahydrofolate <=> 5,10-Methenyltetrahydrofolate. 5,10-Methenyltetrahydrofolate + H2O <=> 10-Formyltetrahydrofolate + H+ (R01655, EC 3.5.4.9). Catalysed by methylenetetrahydrofolate dehydrogenase (NADP+) / methenyltetrahydrofolate cyclohydrolase: H9L19_05975.
  5,10-Methenyltetrahydrofolate <=> 5,10-Methylenetetrahydrofolate. 5,10-Methylenetetrahydrofolate + NADP+ <=> 5,10-Methenyltetrahydrofolate + NADPH (R01220, EC 1.5.1.5). Catalysed by methylenetetrahydrofolate dehydrogenase (NADP+) / methenyltetrahydrofolate cyclohydrolase: H9L19_05975.
  L-Aspartate <=> 4-Phospho-L-aspartate. ATP + L-Aspartate <=> ADP + 4-Phospho-L-aspartate (R00480, EC 2.7.2.4). Catalysed by aspartate kinase: H9L19_05810.
  4-Phospho-L-aspartate <=> L-Aspartate 4-semialdehyde. L-Aspartate 4-semialdehyde + Orthophosphate + NADP+ <=> 4-Phospho-L-aspartate + NADPH + H+ (R02291, EC 1.2.1.11). Catalysed by aspartate-semialdehyde dehydrogenase: H9L19_05845.
  L-Ribulose 5-phosphate <=> D-Xylulose 5-phosphate (R05850, EC 5.1.3.4). Catalysed by L-ribulose-5-phosphate 4-epimerase: H9L19_05790.
  Pyruvate <=> Phosphoenolpyruvate. ATP + Pyruvate <=> ADP + Phosphoenolpyruvate (R00200, EC 2.7.1.40). Catalysed by pyruvate kinase: pyk (H9L19_05765).
  Pyruvate <=> Acetyl-CoA. Pyruvate + CoA + NAD+ <=> Acetyl-CoA + CO2 + NADH + H+ (R00209, EC 1.2.1.104). Catalysed by pyruvate dehydrogenase E1 component subunit alpha: H9L19_00490; pyruvate dehydrogenase E1 component subunit beta: H9L19_00485; dihydrolipoyl dehydrogenase: lpdA (H9L19_00475); pyruvate dehydrogenase E2 component (dihydrolipoyllysine-residue acetyltransferase): H9L19_00480.
  Pyruvate <=> Acetyl-CoA. Acetyl-CoA + Formate <=> CoA + Pyruvate (R00212, EC 2.3.1.54). Catalysed by formate C-acetyltransferase: pflB (H9L19_02070).
  2-Oxoglutarate <=> Succinyl-CoA. 2-Oxoglutarate + CoA + NAD+ <=> Succinyl-CoA + CO2 + NADH + H+ (R08549, EC 1.2.1.105). Catalysed by dihydrolipoyl dehydrogenase: lpdA.
  D-Fructose 6-phosphate <=> D-Erythrose 4-phosphate. D-Fructose 6-phosphate + Orthophosphate <=> Acetyl phosphate + D-Erythrose 4-phosphate + H2O (R00761, EC 4.1.2.22). Catalysed by xylulose-5-phosphate/fructose-6-phosphate phosphoketolase: H9L19_03300.
  D-Ribose 5-phosphate <=> 5-Phospho-alpha-D-ribose 1-diphosphate. ATP + D-Ribose 5-phosphate <=> AMP + 5-Phospho-alpha-D-ribose 1-diphosphate (R01049, EC 2.7.6.1). Catalysed by ribose-phosphate pyrophosphokinase: H9L19_01590, H9L19_02580.
  L-Serine <=> 5,10-Methylenetetrahydromethanopterin. L-Serine + 5,6,7,8-Tetrahydromethanopterin <=> 5,10-Methylenetetrahydromethanopterin + Glycine + H2O (R09099, EC 2.1.2.1). Catalysed by glycine hydroxymethyltransferase: H9L19_02945.
  2-Phospho-D-glycerate <=> 3-Phospho-D-glycerate (R01518, EC 5.4.2.11). Catalysed by 2,3-bisphosphoglycerate-dependent phosphoglycerate mutase: gpmA (H9L19_02335).
  alpha-D-Glucose 6-phosphate <=> beta-D-Fructose 6-phosphate (R02740, EC 5.3.1.9). Catalysed by glucose-6-phosphate isomerase: H9L19_01935.
  D-Gluconic acid <=> 6-Phospho-D-gluconate. ATP + D-Gluconic acid <=> ADP + 6-Phospho-D-gluconate (R01737, EC 2.7.1.12). Catalysed by gluconokinase: gntK (H9L19_00865).
  L-Aspartate 4-semialdehyde <=> (2S,4S)-4-Hydroxy-2,3,4,5-tetrahydrodipicolinate. L-Aspartate 4-semialdehyde + Pyruvate <=> (2S,4S)-4-Hydroxy-2,3,4,5-tetrahydrodipicolinate + H2O (R10147, EC 4.3.3.7). Catalysed by 4-hydroxy-tetrahydrodipicolinate synthase: dapA (H9L19_05835).
  3'-Phosphoadenylyl sulfate <=> Adenylyl sulfate. 3'-Phosphoadenylyl sulfate + H2O <=> Adenylyl sulfate + Orthophosphate (R00508, EC 3.1.3.7). Catalysed by bifunctional oligoribonuclease and PAP phosphatase NrnA: H9L19_07310.
  Carbamoyl phosphate <=> Ammonia + CO2. ATP + Ammonia + HCO3- <=> ADP + Carbamoyl phosphate + H2O (R00150, EC 2.7.2.2). Catalysed by carbamate kinase: arcC (H9L19_03820).
  D-Glucose 1-phosphate <=> UDP-glucose. UTP + D-Glucose 1-phosphate <=> Diphosphate + UDP-glucose (R00289, EC 2.7.7.9). Catalysed by UTP--glucose-1-phosphate uridylyltransferase: galU (H9L19_01815).
  (R)-Lactate <=> Pyruvate. (R)-Lactate + NAD+ <=> Pyruvate + NADH + H+ (R00704, EC 1.1.1.28). Catalysed by D-lactate dehydrogenase: H9L19_02870, H9L19_02875, H9L19_03440.
  Ethanol <=> Acetaldehyde. Ethanol + NAD+ <=> Acetaldehyde + NADH + H+ (R00754, EC 1.1.1.1). Catalysed by acetaldehyde dehydrogenase / alcohol dehydrogenase: adhE; alcohol dehydrogenase, propanol-preferring: adhP (H9L19_02690).
  D-Fructose 1-phosphate <=> Glycerone phosphate. D-Fructose 1-phosphate <=> Glycerone phosphate + D-Glyceraldehyde (R02568, EC 4.1.2.13). Catalysed by fructose-bisphosphate aldolase, class II: fba.
  alpha-D-Glucose <=> beta-D-Glucose (R01602, EC 5.1.3.3). Catalysed by aldose 1-epimerase: H9L19_01940, H9L19_05735.
  beta-D-Glucose <=> D-Glucono-1,5-lactone. beta-D-Glucose + NAD+ <=> D-Glucono-1,5-lactone + NADH + H+ (R01520, EC 1.1.1.47). Catalysed by glucose 1-dehydrogenase: H9L19_08085.
  beta-D-Glucose <=> D-Glucono-1,5-lactone. beta-D-Glucose + NADP+ <=> D-Glucono-1,5-lactone + NADPH + H+ (R01521, EC 1.1.1.47). Catalysed by glucose 1-dehydrogenase: H9L19_08085.
  beta-D-Glucose <=> beta-D-Glucose 6-phosphate. ATP + beta-D-Glucose <=> ADP + beta-D-Glucose 6-phosphate (R01600, EC 2.7.1.2). Catalysed by glucokinase: H9L19_04945.
  alpha-D-Glucose <=> alpha-D-Glucose 6-phosphate. ATP + alpha-D-Glucose <=> ADP + alpha-D-Glucose 6-phosphate (R01786, EC 2.7.1.2). Catalysed by glucokinase: H9L19_04945.
  D-Glucose 1-phosphate <=> alpha-D-Glucose 6-phosphate (R00959, EC 5.4.2.2). Catalysed by phosphoglucomutase: H9L19_07500.
  Butanal <=> Butanoyl-CoA. Butanal + CoA + NAD+ <=> Butanoyl-CoA + NADH + H+ (R01172, EC 1.2.1.10). Catalysed by acetaldehyde dehydrogenase / alcohol dehydrogenase: adhE.
  Benzoyl phosphate <=> Benzoate. Benzoyl phosphate + H2O <=> Benzoate + Orthophosphate (R01421, EC 3.6.1.7). Catalysed by acylphosphatase: H9L19_03540.
  (S)-Lactate <=> Pyruvate. (S)-Lactate + NAD+ <=> Pyruvate + NADH + H+ (R00703, EC 1.1.1.27). Catalysed by L-lactate dehydrogenase: H9L19_06900.
  (S)-Lactate <=> (S)-Malate. (S)-Malate <=> (S)-Lactate + CO2 (R11074, EC 4.1.1.101). Catalysed by malolactic enzyme: H9L19_02380.
  meso-2,6-Diaminoheptanedioate <=> L-Lysine. meso-2,6-Diaminoheptanedioate <=> L-Lysine + CO2 (R00451, EC 4.1.1.20). Catalysed by diaminopimelate decarboxylase: lysA (H9L19_05820).
  2-Carboxy-2,5-dihydro-5-oxofuran-2-acetate <=> 2-Oxo-2,3-dihydrofuran-5-acetate. 2-Carboxy-2,5-dihydro-5-oxofuran-2-acetate <=> 2-Oxo-2,3-dihydrofuran-5-acetate + CO2 (R03470, EC 4.1.1.44). Catalysed by 4-carboxymuconolactone decarboxylase: H9L19_07770.
  trans-3-Chloro-2-propene-1-ol <=> trans-3-Chloroallyl aldehyde. trans-3-Chloro-2-propene-1-ol + NAD+ <=> trans-3-Chloroallyl aldehyde + NADH + H+ (R05233, EC 1.1.1.1). Catalysed by acetaldehyde dehydrogenase / alcohol dehydrogenase: adhE; alcohol dehydrogenase, propanol-preferring: adhP.
  cis-3-Chloro-2-propene-1-ol <=> cis-3-Chloroallyl aldehyde. cis-3-Chloro-2-propene-1-ol + NAD+ <=> cis-3-Chloroallyl aldehyde + NADH + H+ (R05234, EC 1.1.1.1). Catalysed by acetaldehyde dehydrogenase / alcohol dehydrogenase: adhE; alcohol dehydrogenase, propanol-preferring: adhP.
  1-Hydroxymethylnaphthalene <=> 1-Naphthaldehyde. 1-Hydroxymethylnaphthalene + NAD+ <=> 1-Naphthaldehyde + NADH + H+ (R06917, EC 1.1.1.1). Catalysed by acetaldehyde dehydrogenase / alcohol dehydrogenase: adhE; alcohol dehydrogenase, propanol-preferring: adhP.
  (2-Naphthyl)methanol <=> 2-Naphthaldehyde. (2-Naphthyl)methanol + NAD+ <=> 2-Naphthaldehyde + NADH + H+ (R06927, EC 1.1.1.1). Catalysed by acetaldehyde dehydrogenase / alcohol dehydrogenase: adhE; alcohol dehydrogenase, propanol-preferring: adhP.

[Modules complete in this genome]
  Pentose phosphate pathway, oxidative phase, glucose-6P => ribulose-5P (M00006)
  Phosphate acetyltransferase-acetate kinase pathway, acetyl-CoA => acetate (M00579)
